Citric acid cycle in Enterococcus faecalis R508
Subsystem of AGORA2 Enterococcus faecalis R508, a genome-scale metabolic model of Enterococcus faecalis R508, version 2.01. It holds 5 reactions and 7 genes.

1. Citrate Lyase (CITL), EC 4.1.3.6
   Citrate => Acetate + Oxaloacetate  (cytosol)
   Genes: HMPREF1344_RS06475 or HMPREF1344_RS06480 or HMPREF1344_RS06470

2. Malate Dehydrogenase (MDH), EC 1.1.1.299, 1.1.1.37
   L-malate + NAD+ <=> H+ + NADH + Oxaloacetate  (cytosol)
   Genes: 1134801.3.48_38.peg

3. ITP oxaloacetate carboxy lyase adding ITP phosphoenolpyruvate forming, irreversible (OAACLi)
   ITP(3-) + Oxaloacetate => CO2 + IDP(3-) + Phosphoenolpyruvate  (cytosol)
   Genes: WP_002359573.1 or HMPREF1344_RS08460

4. fumarate reductase (FRD7), EC 1.3.99.1
   Fumarate + Ubiquinol-8 => Ubiquinone-8 + Succinate  (cytosol)

5. succinate dehydrogenase (SUCD1), EC 1.3.5.2
   FAD + Succinate <=> FADH2 + Fumarate  (cytosol)
   Genes: HMPREF1344_RS08920

Genes: HMPREF1344_RS06475, HMPREF1344_RS06480, HMPREF1344_RS06470, 1134801.3.48_38.peg, WP_002359573.1, HMPREF1344_RS08460, HMPREF1344_RS08920